GCF_015550705.1 (pascalaldo/bigg_models_data): Stickland Reaction
Organism: an organism or community that the file does not name
3 reactions and 3 genes.
The model file names no subsystems; reactions are grouped by the subsystem or pathway that their identifiers have in BiGG, VMH, KEGG or MetaCyc, so a group may be only a fragment of its pathway.

1. D-alanine transaminase (ALATA_D), EC 2.6.1.21
   2-Oxoglutarate + D-Alanine <=> D-Glutamate + Pyruvate  (cytosol)
   Genes: CLOINNGCF_015550705_07260 or CLOINNGCF_015550705_07340

2. OIVD2E
   (S)-3-Methyl-2-oxopentanoate + Coenzyme A + 4 H+ + Nicotinamide adenine dinucleotide => CO2 + 2-methylbutanoyl-CoA + Nicotinamide adenine dinucleotide - reduced  (cytosol)

3. SR5
   Glycine betaine + Phosphate + Reduced thioredoxin + H+ => Acetyl phosphate + H2O + Trimethylamine + Oxidized thioredoxin  (cytosol)
   Genes: CLOINNGCF_015550705_19045

Genes: CLOINNGCF_015550705_07260, CLOINNGCF_015550705_07340, CLOINNGCF_015550705_19045